Purine and Pyrimidine Biosynthesis in Caulobacter crescentus NA1000
Subsystem of EMBL GEMs Caulobacter crescentus NA1000, a genome-scale metabolic model of Caulobacter crescentus NA1000. It holds 20 reactions and 20 genes.
The model file names no subsystems; reactions are grouped by the subsystem or pathway that their identifiers have in BiGG, VMH, KEGG or MetaCyc, so a group may be only a fragment of its pathway.

reaction | equation | compartment | EC | gene rule | PMID
Adenylosuccinate synthase | L-Aspartate + GTP + IMP → N6-(1,2-Dicarboxyethyl)-AMP + GDP + 2 H+ + Phosphate | cytosol | 6.3.4.4 | CCNA_03201 [YP_002518574_1] | -
Adenylsuccinate lyase | N6-(1,2-Dicarboxyethyl)-AMP ⇌ AMP + Fumarate | cytosol | 4.3.2.2 | CCNA_02572 [YP_002517945_1] | -
Adenylosuccinate lyase | (S)-2-[5-Amino-1-(5-phospho-D-ribosyl)imidazole-4-carboxamido]succinate ⇌ 5-Amino-1-(5-Phospho-D-ribosyl)imidazole-4-carboxamide + Fumarate | cytosol | 4.3.2.2 | CCNA_02572 [YP_002517945_1] | -
Phosphoribosylaminoimidazolecarboxamide formyltransferase | 10-Formyltetrahydrofolate + 5-Amino-1-(5-Phospho-D-ribosyl)imidazole-4-carboxamide ⇌ 5-Formamido-1-(5-phospho-D-ribosyl)imidazole-4-carboxamide + 5,6,7,8-Tetrahydrofolate | cytosol | 2.1.2.3 | purH [YP_002515459_1] | -
IMP cyclohydrolase | H2O + IMP ⇌ 5-Formamido-1-(5-phospho-D-ribosyl)imidazole-4-carboxamide | cytosol | 3.5.4.10 | purH [YP_002515459_1] | -
Phosphoribosylglycinamide formyltransferase | 10-Formyltetrahydrofolate + N1-(5-Phospho-D-ribosyl)glycinamide ⇌ N2-Formyl-N1-(5-phospho-D-ribosyl)glycinamide + H+ + 5,6,7,8-Tetrahydrofolate | cytosol | 2.1.2.2 | CCNA_01774 [YP_002517147_1] | -
Phosphoribosylformylglycinamidine synthase | ATP + N2-Formyl-N1-(5-phospho-D-ribosyl)glycinamide + L-Glutamine + H2O → ADP + 2-(Formamido)-N1-(5-phospho-D-ribosyl)acetamidine + L-Glutamate + H+ + Phosphate | cytosol | 6.3.5.3 | CCNA_02586 [YP_002517959_1] | -
Phosphoribosylaminoimidazole synthase | ATP + 2-(Formamido)-N1-(5-phospho-D-ribosyl)acetamidine → ADP + 5-amino-1-(5-phospho-D-ribosyl)imidazole + 2 H+ + Phosphate | cytosol | 6.3.3.1 | CCNA_01775 [YP_002517148_1] | -
Aspartate carbamoyltransferase | L-Aspartate + Carbamoyl phosphate → N-Carbamoyl-L-aspartate + H+ + Phosphate | cytosol | 2.1.3.2 | CCNA_02525 [YP_002517898_1] | -
Dihydroorotase | (S)-Dihydroorotate + H2O ⇌ N-Carbamoyl-L-aspartate + H+ | cytosol | 3.5.2.3 | CCNA_00392 [YP_002515767_1] or CCNA_02526 [YP_002517899_1] | -
CTP synthase (glutamine) | ATP + L-Glutamine + H2O + UTP → ADP + CTP + L-Glutamate + 2 H+ + Phosphate | cytosol | 6.3.4.2 | CCNA_01791 [YP_002517164_1] | -
Dihydoorotic acid dehydrogenase (quinone8) | (S)-Dihydroorotate + Ubiquinone-8 → Orotate + Ubiquinol-8 | cytosol | - | - | -
Orotate phosphoribosyltransferase | Orotidine 5'-phosphate + Diphosphate ⇌ Orotate + 5-Phospho-alpha-D-ribose 1-diphosphate | cytosol | 2.4.2.10 | CCNA_01624 [YP_002516997_1] | -
Glutamine phosphoribosyldiphosphate amidotransferase | L-Glutamine + H2O + 5-Phospho-alpha-D-ribose 1-diphosphate → L-Glutamate + Diphosphate + 5-Phospho-beta-D-ribosylamine | cytosol | 2.4.2.14 | CCNA_01730 [YP_002517103_1] | -
Phosphoribosylglycinamide synthase | ATP + Glycine + 5-Phospho-beta-D-ribosylamine ⇌ ADP + N1-(5-Phospho-D-ribosyl)glycinamide + H+ + Phosphate | cytosol | 6.3.4.13 | CCNA_00299 [YP_002515674_1] or CCNA_01775 [YP_002517148_1] | -
IMP dehydrogenase | H2O + IMP + NAD+ → H+ + NADH + Xanthosine 5'-phosphate | cytosol | 1.1.1.205 | CCNA_01689 [YP_002517062_1] or CCNA_02709 [YP_002518082_1] | -
GMP synthase | ATP + Ammonium + Xanthosine 5'-phosphate → AMP + GMP + 2 H+ + Diphosphate | cytosol | 6.3.5.2 | CCNA_00414 [YP_002515789_1] or CCNA_01692 [YP_002517065_1] | -
GMP synthase | ATP + L-Glutamine + H2O + Xanthosine 5'-phosphate → AMP + L-Glutamate + GMP + 2 H+ + Diphosphate | cytosol | 6.3.5.2 | CCNA_00414 [YP_002515789_1] or CCNA_01692 [YP_002517065_1] | -
Orotidine-5'-phosphate decarboxylase | H+ + Orotidine 5'-phosphate → CO2 + UMP | cytosol | 4.1.1.23 | CCNA_00104 [YP_002515479_1] | -
Phosphoribosylaminoimidazolesuccinocarboxamide synthase | 5-amino-1-(5-phospho-D-ribosyl)imidazole-4-carboxylate + L-Aspartate + ATP → (S)-2-[5-Amino-1-(5-phospho-D-ribosyl)imidazole-4-carboxamido]succinate + ADP + H+ + Phosphate | cytosol | 6.3.2.6 | CCNA_02576 [YP_002517949_1] or CCNA_03351 [YP_002518723_1] | -